One subsystem of Lactobacillus fructivorans strain DSM 20350 (Tjmoutinho/Lactobacillus), a genome-scale metabolic model of Fructilactobacillus fructivorans: 4 reactions and 2 genes.
The model file names no subsystems; reactions are grouped by the subsystem or pathway that their identifiers have in BiGG, VMH, KEGG or MetaCyc, so a group may be only a fragment of its pathway.

1. rxn07875, EC 1.2.1.-, 1.2.1.86
   H2O + NAD + Geranial ⇌ NADH + 2 H+ + Geranic acid  (cytosol)
   Genes: 1614_._10_._peg_._1150

2. rxn07876, EC 1.2.1.-
   H2O + NAD + (R)-(+)-Citronellal ⇌ NADH + 2 H+ + Citronellate  (cytosol)
   Genes: 1614_._10_._peg_._1150

3. rxn07885, EC 1.2.1.-
   H2O + NAD + (S)-(-)-Citronellal ⇌ NADH + 2 H+ + Citronellate  (cytosol)
   Genes: 1614_._10_._peg_._1150

4. 3-hydroxy-5-methylhex-4-enoyl-CoA:NAD+ oxidoreductase, EC 1.1.1.35
   NAD + 3-Hydroxy-5-methylhex-4-enoyl-CoA ⇌ NADH + H+ + 5-Methyl-3-oxo-4-hexenoyl-CoA  (cytosol)
   Genes: 1614_._10_._peg_._774

Genes: 1614_._10_._peg_._1150, 1614_._10_._peg_._774

Subsystem: Geraniol degradation